Pathway: Microbial metabolism in diverse environments - Spiroplasma mirum ATCC 29335
KEGG pathway smir01120
Organism: Spiroplasma mirum ATCC 29335 (Prokaryotes > Bacteria > Mycoplasmatota > Spiroplasma)
Projected from a reference pathway through KEGG orthologs, so not all of it need apply to this organism.
Class: Pathway map

## Phosphate acetyltransferase-acetate kinase pathway, acetyl-CoA => acetate (module M00579, complete in this genome)
1) Acetyl-CoA <=> Acetyl phosphate. Acetyl-CoA + Orthophosphate <=> CoA + Acetyl phosphate (R00230, EC 2.3.1.8). Catalysed by phosphate acetyltransferase: SMM_0940.
2) Acetyl phosphate <=> Acetate. ATP + Acetate <=> ADP + Acetyl phosphate (R00315, EC 2.7.2.1). Catalysed by acetate kinase: ackA (SMM_0939).

## Reductive pentose phosphate cycle (Calvin cycle) (module M00165, partly present)
1) CO2 + D-Ribulose 1,5-bisphosphate <=> 3-Phospho-D-glycerate. Reaction R00024. No gene is listed for this step.
2) 3-Phospho-D-glycerate <=> 3-Phospho-D-glyceroyl phosphate. ATP + 3-Phospho-D-glycerate <=> ADP + 3-Phospho-D-glyceroyl phosphate (R01512, EC 2.7.2.3). Catalysed by phosphoglycerate kinase: SMM_1019.
3) 3-Phospho-D-glyceroyl phosphate <=> D-Glyceraldehyde 3-phosphate. D-Glyceraldehyde 3-phosphate + Orthophosphate + NAD+ <=> 3-Phospho-D-glyceroyl phosphate + NADH + H+ (R01061, EC 1.2.1.12). Catalysed by glyceraldehyde 3-phosphate dehydrogenase (phosphorylating): gapA (SMM_1002).
4) D-Glyceraldehyde 3-phosphate <=> Glycerone phosphate (R01015, EC 5.3.1.1). Catalysed by triosephosphate isomerase (TIM): SMM_1013.
5) D-Glyceraldehyde 3-phosphate + Glycerone phosphate <=> D-Fructose 1,6-bisphosphate. D-Fructose 1,6-bisphosphate <=> Glycerone phosphate + D-Glyceraldehyde 3-phosphate (R01068, EC 4.1.2.13). Catalysed by fructose-bisphosphate aldolase, class II: fbaA2 (SMM_1170).
6) D-Fructose 1,6-bisphosphate <=> D-Fructose 6-phosphate. D-Fructose 1,6-bisphosphate + H2O <=> D-Fructose 6-phosphate + Orthophosphate (R00762, EC 3.1.3.11). Catalysed by fructose-1,6-bisphosphatase II: glpX (SMM_0150).
7) D-Fructose 6-phosphate + D-Glyceraldehyde 3-phosphate <=> D-Erythrose 4-phosphate + D-Xylulose 5-phosphate (R01067, EC 2.2.1.1). Catalysed by transketolase: SMM_0563.
8) D-Erythrose 4-phosphate + Glycerone phosphate <=> Sedoheptulose 1,7-bisphosphate. Sedoheptulose 1,7-bisphosphate <=> Glycerone phosphate + D-Erythrose 4-phosphate (R01829, EC 4.1.2.13). Catalysed by fructose-bisphosphate aldolase, class II: fbaA2.
9) From the product of step 7: D-Erythrose 4-phosphate + D-Fructose 6-phosphate <=> Sedoheptulose 7-phosphate + D-Glyceraldehyde 3-phosphate. Reaction R08575. No gene is listed for this step.
10) From the product of step 8: Sedoheptulose 1,7-bisphosphate <=> Sedoheptulose 7-phosphate. Reaction R01845. No gene is listed for this step.
11) Sedoheptulose 7-phosphate + D-Glyceraldehyde 3-phosphate <=> D-Ribose 5-phosphate + D-Xylulose 5-phosphate (R01641, EC 2.2.1.1). Catalysed by transketolase: SMM_0563.
12) D-Ribose 5-phosphate <=> D-Ribulose 5-phosphate (R01056, EC 5.3.1.6). Catalysed by ribose 5-phosphate isomerase B: SMM_1030.
13) From the product of step 11: D-Xylulose 5-phosphate <=> D-Ribulose 5-phosphate. D-Ribulose 5-phosphate <=> D-Xylulose 5-phosphate (R01529, EC 5.1.3.1). Catalysed by ribulose-phosphate 3-epimerase: SMM_0962.
14) D-Ribulose 5-phosphate <=> D-Ribulose 1,5-bisphosphate. Reaction R01523. No gene is listed for this step.

## Pentose phosphate pathway (Pentose phosphate cycle) (module M00004, partly present)
1) beta-D-Glucose 6-phosphate <=> D-Glucono-1,5-lactone 6-phosphate. Reaction R02736 or R10907. No gene is listed for this step.
2) D-Glucono-1,5-lactone 6-phosphate <=> 6-Phospho-D-gluconate. Reaction R02035. No gene is listed for this step.
3) 6-Phospho-D-gluconate <=> D-Ribulose 5-phosphate. Reaction R01528 or R10221. No gene is listed for this step.
4) D-Ribulose 5-phosphate <=> D-Xylulose 5-phosphate. Reaction R01529 (SMM_0962), as in step 13 of module M00165.
5) From the product of step 3: D-Ribulose 5-phosphate <=> D-Ribose 5-phosphate. Reaction R01056 (SMM_1030), as in step 12 of module M00165.
6) D-Ribose 5-phosphate + D-Xylulose 5-phosphate <=> Sedoheptulose 7-phosphate + D-Glyceraldehyde 3-phosphate. Reaction R01641 (SMM_0563), as in step 11 of module M00165.
7) Sedoheptulose 7-phosphate + D-Glyceraldehyde 3-phosphate <=> D-Erythrose 4-phosphate + D-Fructose 6-phosphate. Reaction R08575. No gene is listed for this step.
8) D-Erythrose 4-phosphate + D-Xylulose 5-phosphate <=> D-Fructose 6-phosphate + D-Glyceraldehyde 3-phosphate. Reaction R01067 (SMM_0563), as in step 7 of module M00165.
9) D-Fructose 6-phosphate <=> alpha-D-Glucose 6-phosphate. alpha-D-Glucose 6-phosphate <=> D-Fructose 6-phosphate (R13199, EC 5.3.1.9). Catalysed by glucose-6-phosphate isomerase: gpi (SMM_0253).
10) alpha-D-Glucose 6-phosphate <=> beta-D-Glucose 6-phosphate (R02739, EC 5.3.1.9). Catalysed by glucose-6-phosphate isomerase: gpi.

## Further reactions
  Glycine <=> L-Serine. 5,10-Methylenetetrahydrofolate + Glycine + H2O <=> Tetrahydrofolate + L-Serine (R00945, EC 2.1.2.1). Catalysed by glycine hydroxymethyltransferase: glyA (SMM_1130).
  2-Phospho-D-glycerate <=> Phosphoenolpyruvate. 2-Phospho-D-glycerate <=> Phosphoenolpyruvate + H2O (R00658, EC 4.2.1.11). Catalysed by enolase 1/2/3: SMM_0927.
  Formate + Tetrahydrofolate <=> 10-Formyltetrahydrofolate. Tetrahydrofolate + Formate + ATP <=> ADP + Orthophosphate + 10-Formyltetrahydrofolate (R00943, EC 6.3.4.3). Catalysed by formate--tetrahydrofolate ligase: fhs (SMM_0751).
  10-Formyltetrahydrofolate <=> 5,10-Methenyltetrahydrofolate. 5,10-Methenyltetrahydrofolate + H2O <=> 10-Formyltetrahydrofolate + H+ (R01655, EC 3.5.4.9). Catalysed by methylenetetrahydrofolate dehydrogenase (NADP+) / methenyltetrahydrofolate cyclohydrolase: folD (SMM_0752).
  5,10-Methenyltetrahydrofolate <=> 5,10-Methylenetetrahydrofolate. 5,10-Methylenetetrahydrofolate + NADP+ <=> 5,10-Methenyltetrahydrofolate + NADPH (R01220, EC 1.5.1.5). Catalysed by methylenetetrahydrofolate dehydrogenase (NADP+) / methenyltetrahydrofolate cyclohydrolase: folD.
  Ascorbate <=> L-Ascorbate 6-phosphate. Protein N(pi)-phospho-L-histidine + Ascorbate <=> Protein histidine + L-Ascorbate 6-phosphate (R07671, EC 2.7.1.194). Catalysed by ascorbate PTS system EIIA or EIIAB component: SMM_0796.
  L-Ribulose 5-phosphate <=> D-Xylulose 5-phosphate (R05850, EC 5.1.3.4). Catalysed by L-ribulose-5-phosphate 4-epimerase: SMM_0791.
  D-Fructose 6-phosphate <=> D-Fructose 1,6-bisphosphate. ATP + D-Fructose 6-phosphate <=> ADP + D-Fructose 1,6-bisphosphate (R00756, EC 2.7.1.11). Catalysed by 6-phosphofructokinase 1: SMM_0693.
  Pyruvate <=> Phosphoenolpyruvate. ATP + Pyruvate <=> ADP + Phosphoenolpyruvate (R00200, EC 2.7.1.40). Catalysed by pyruvate kinase: SMM_0692.
  Pyruvate <=> Acetyl-CoA. Pyruvate + CoA + NAD+ <=> Acetyl-CoA + CO2 + NADH + H+ (R00209, EC 1.2.1.104). Catalysed by pyruvate dehydrogenase E1 component subunit alpha: pdhA (SMM_0325); pyruvate dehydrogenase E1 component subunit beta: pdhB (SMM_0326); dihydrolipoyl dehydrogenase: lpdA (SMM_0328); pyruvate dehydrogenase E2 component (dihydrolipoyllysine-residue acetyltransferase): aceF (SMM_0327).
  2-Oxoglutarate <=> Succinyl-CoA. 2-Oxoglutarate + CoA + NAD+ <=> Succinyl-CoA + CO2 + NADH + H+ (R08549, EC 1.2.1.105). Catalysed by dihydrolipoyl dehydrogenase: lpdA.
  D-Glyceraldehyde 3-phosphate <=> 3-Phospho-D-glycerate. D-Glyceraldehyde 3-phosphate + NADP+ + H2O <=> 3-Phospho-D-glycerate + NADPH + H+ (R01058, EC 1.2.1.9). Catalysed by glyceraldehyde-3-phosphate dehydrogenase (NADP+): gapN (SMM_0421).
  D-Ribose 5-phosphate <=> 5-Phospho-alpha-D-ribose 1-diphosphate. ATP + D-Ribose 5-phosphate <=> AMP + 5-Phospho-alpha-D-ribose 1-diphosphate (R01049, EC 2.7.6.1). Catalysed by ribose-phosphate pyrophosphokinase: SMM_1027.
  L-Serine <=> 5,10-Methylenetetrahydromethanopterin. L-Serine + 5,6,7,8-Tetrahydromethanopterin <=> 5,10-Methylenetetrahydromethanopterin + Glycine + H2O (R09099, EC 2.1.2.1). Catalysed by glycine hydroxymethyltransferase: glyA.
  2-Phospho-D-glycerate <=> 3-Phospho-D-glycerate (R01518, EC 5.4.2.12). Catalysed by 2,3-bisphosphoglycerate-independent phosphoglycerate mutase: SMM_0890.
  alpha-D-Glucose 6-phosphate <=> beta-D-Fructose 6-phosphate (R02740, EC 5.3.1.9). Catalysed by glucose-6-phosphate isomerase: gpi.
  2-Dehydro-3-deoxy-D-gluconate <=> (4S)-4,6-Dihydroxy-2,5-dioxohexanoate. 2-Dehydro-3-deoxy-D-gluconate + NAD+ <=> (4S)-4,6-Dihydroxy-2,5-dioxohexanoate + NADH + H+ (R01542, EC 1.1.1.127). Catalysed by 2-dehydro-3-deoxy-D-gluconate 5-dehydrogenase: SMM_0229.
  3'-Phosphoadenylyl sulfate <=> Adenylyl sulfate. 3'-Phosphoadenylyl sulfate + H2O <=> Adenylyl sulfate + Orthophosphate (R00508, EC 3.1.3.7). Catalysed by bifunctional oligoribonuclease and PAP phosphatase NrnA: SMM_0044.
  Carbamoyl phosphate <=> Ammonia + CO2. ATP + Ammonia + HCO3- <=> ADP + Carbamoyl phosphate + H2O (R00150, EC 2.7.2.2). Catalysed by carbamate kinase: SMM_0173.
  D-Fructose 1-phosphate <=> Glycerone phosphate. D-Fructose 1-phosphate <=> Glycerone phosphate + D-Glyceraldehyde (R02568, EC 4.1.2.13). Catalysed by fructose-bisphosphate aldolase, class II: fbaA2.
  D-Glucose 1-phosphate <=> alpha-D-Glucose 6-phosphate (R00959, EC 5.4.2.2). Catalysed by phosphoglucomutase: SMM_0981.
  N-Succinyl-LL-2,6-diaminoheptanedioate <=> LL-2,6-Diaminoheptanedioate. N-Succinyl-LL-2,6-diaminoheptanedioate + H2O <=> Succinate + LL-2,6-Diaminoheptanedioate (R02734, EC 3.5.1.18). Catalysed by succinyl-diaminopimelate desuccinylase: SMM_0860.
  D-Fructose <=> D-Fructose 1-phosphate. Protein N(pi)-phospho-L-histidine + D-Fructose <=> Protein histidine + D-Fructose 1-phosphate (R03232, EC 2.7.1.202). Catalysed by fructose PTS system EIIBC or EIIC component: SMM_0070, SMM_1137.
  D-Allose 6-phosphate <=> D-Allulose 6-phosphate (R09030, EC 5.3.1.6). Catalysed by ribose 5-phosphate isomerase B: SMM_1030.
  scyllo-Inositol <=> 2,4,6/3,5-Pentahydroxycyclohexanone. scyllo-Inositol + NADP+ <=> 2,4,6/3,5-Pentahydroxycyclohexanone + NADPH + H+ (R09954, EC 1.1.1.-). Catalysed by scyllo-inositol 2-dehydrogenase (NADP+): SMM_0918.

## Modules complete in this genome
  Phosphate acetyltransferase-acetate kinase pathway, acetyl-CoA => acetate (M00579)
